Transport, Inner Membrane in an organism or community that the file does not name
Subsystem of iHQW-TK_v2 (1) (AlCenme1/SM-GSMM-H.walsbyi), a genome-scale metabolic model of an organism or community that the file does not name. It holds 170 reactions and 49 genes.
The model file names no subsystems; reactions are grouped by the subsystem or pathway that their identifiers have in BiGG, VMH, KEGG or MetaCyc, so a group may be only a fragment of its pathway.

1. 1,2 diacylglycerol transport via flipping (periplasm to cytoplasm, n-C12:0)
   1,2-Diacyl-sn-glycerol (didodecanoyl, n-C12:0) [periplasm] -> 1,2-Diacyl-sn-glycerol (didodecanoyl, n-C12:0) [cytosol]

2. 1,2 diacylglycerol transport via flipping (periplasm to cytoplasm, n-C14:0)
   1,2-Diacyl-sn-glycerol (ditetradecanoyl, n-C14:0) [periplasm] -> 1,2-Diacyl-sn-glycerol (ditetradecanoyl, n-C14:0) [cytosol]

3. 1,2 diacylglycerol transport via flipping (periplasm to cytoplasm, n-C14:1)
   1,2-Diacyl-sn-glycerol (ditetradec-7-enoyl, n-C14:1) [periplasm] -> 1,2-Diacyl-sn-glycerol (ditetradec-7-enoyl, n-C14:1) [cytosol]

4. 1,2 diacylglycerol transport via flipping (periplasm to cytoplasm, n-C16:0)
   1,2-Diacyl-sn-glycerol (dihexadecanoyl, n-C16:0) [periplasm] -> 1,2-Diacyl-sn-glycerol (dihexadecanoyl, n-C16:0) [cytosol]

5. 1,2 diacylglycerol transport via flipping (periplasm to cytoplasm, n-C16:1)
   1,2-Diacyl-sn-glycerol (dihexadec-9-enoyl, n-C16:1) [periplasm] -> 1,2-Diacyl-sn-glycerol (dihexadec-9-enoyl, n-C16:1) [cytosol]

6. 1,2 diacylglycerol transport via flipping (periplasm to cytoplasm, n-C18:0)
   1,2-Diacyl-sn-glycerol (dioctadecanoyl, n-C18:0) [periplasm] -> 1,2-Diacyl-sn-glycerol (dioctadecanoyl, n-C18:0) [cytosol]

7. 1,2 diacylglycerol transport via flipping (periplasm to cytoplasm, n-C18:1)
   1,2-Diacyl-sn-glycerol (dioctadec-11-enoyl, n-C18:1) [periplasm] -> 1,2-Diacyl-sn-glycerol (dioctadec-11-enoyl, n-C18:1) [cytosol]

8. 2-Acyl-sn-glycero-3-phosphoethanolamine (n-C12:0) transporter via facilitated diffusion (periplasm)
   2-Acyl-sn-glycero-3-phosphoethanolamine (n-C12:0) [periplasm] -> 2-Acyl-sn-glycero-3-phosphoethanolamine (n-C12:0) [cytosol]

9. 2-Acyl-sn-glycero-3-phosphoethanolamine (n-C14:1) transporter via facilitated diffusion (periplasm)
   2-Acyl-sn-glycero-3-phosphoethanolamine (n-C14:1) [periplasm] -> 2-Acyl-sn-glycero-3-phosphoethanolamine (n-C14:1) [cytosol]

10. 2-Acyl-sn-glycero-3-phosphoethanolamine (n-C16:0) transporter via facilitated diffusion (periplasm)
   2-Acyl-sn-glycero-3-phosphoethanolamine (n-C16:0) [periplasm] -> 2-Acyl-sn-glycero-3-phosphoethanolamine (n-C16:0) [cytosol]

11. 2-Acyl-sn-glycero-3-phosphoethanolamine (n-C16:1) transporter via facilitated diffusion (periplasm)
   2-Acyl-sn-glycero-3-phosphoethanolamine (n-C16:1) [periplasm] -> 2-Acyl-sn-glycero-3-phosphoethanolamine (n-C16:1) [cytosol]

12. 2-Acyl-sn-glycero-3-phosphoethanolamine (n-C18:0) transporter via facilitated diffusion (periplasm)
   2-Acyl-sn-glycero-3-phosphoethanolamine (n-C18:0) [periplasm] -> 2-Acyl-sn-glycero-3-phosphoethanolamine (n-C18:0) [cytosol]

13. 2-Acyl-sn-glycero-3-phosphoethanolamine (n-C18:1) transporter via facilitated diffusion (periplasm)
   2-Acyl-sn-glycero-3-phosphoethanolamine (n-C18:1) [periplasm] -> 2-Acyl-sn-glycero-3-phosphoethanolamine (n-C18:1) [cytosol]

14. 2-Acyl-sn-glycero-3-phosphoglycerol (n-C12:0) transporter via facilitated diffusion (periplasm)
   2-Acyl-sn-glycero-3-phosphoglycerol (n-C12:0) [periplasm] -> 2-Acyl-sn-glycero-3-phosphoglycerol (n-C12:0) [cytosol]

15. 2-Acyl-sn-glycero-3-phosphoglycerol (n-C14:0) transporter via facilitated diffusion (periplasm)
   2-Acyl-sn-glycero-3-phosphoglycerol (n-C14:0) [periplasm] -> 2-Acyl-sn-glycero-3-phosphoglycerol (n-C14:0) [cytosol]

16. 2-Acyl-sn-glycero-3-phosphoglycerol (n-C16:0) transporter via facilitated diffusion (periplasm)
   2-Acyl-sn-glycero-3-phosphoglycerol (n-C16:0) [periplasm] -> 2-Acyl-sn-glycero-3-phosphoglycerol (n-C16:0) [cytosol]

17. 2-Acyl-sn-glycero-3-phosphoglycerol (n-C16:1) transporter via facilitated diffusion (periplasm)
   2-Acyl-sn-glycero-3-phosphoglycerol (n-C16:1) [periplasm] -> 2-Acyl-sn-glycero-3-phosphoglycerol (n-C16:1) [cytosol]

18. 2-Acyl-sn-glycero-3-phosphoglycerol (n-C18:0) transporter via facilitated diffusion (periplasm)
   2-Acyl-sn-glycero-3-phosphoglycerol (n-C18:0) [periplasm] -> 2-Acyl-sn-glycero-3-phosphoglycerol (n-C18:0) [cytosol]

19. 2-Acyl-sn-glycero-3-phosphoglycerol (n-C18:1) transporter via facilitated diffusion (periplasm)
   2-Acyl-sn-glycero-3-phosphoglycerol (n-C18:1) [periplasm] -> 2-Acyl-sn-glycero-3-phosphoglycerol (n-C18:1) [cytosol]

20. 4 hydroxyphenylacetate transport in via proton symport periplasm
   4 Hydroxyphenylacetic acid C8H8O3 [periplasm] + H+ [periplasm] -> 4 Hydroxyphenylacetic acid C8H8O3 [cytosol] + H+ [cytosol]

21. 4 Hydroxypentanoate transport via Na symport
   4 Hydroxypentanoate [periplasm] + Sodium [periplasm] -> 4 Hydroxypentanoate [cytosol] + Sodium [cytosol]

22. 4 Oxopentanoate transport via Na symport
   4 Oxopentanoate [periplasm] + Sodium [periplasm] -> 4 Oxopentanoate [cytosol] + Sodium [cytosol]

23. N-Acetyl-D-glucosamine transport via PEP:Pyr PTS  (periplasm)
   N-Acetyl-D-glucosamine [periplasm] + Phosphoenolpyruvate [cytosol] -> N-Acetyl-D-glucosamine 6-phosphate [cytosol] + Pyruvate [cytosol]
   Genes: ptsH or ptsI or (ptsH and ptsI)

24. N-acetyl-D-mannosamine transport via PTS  (periplasm)
   N-Acetyl-D-mannosamine [periplasm] + Phosphoenolpyruvate [cytosol] -> N-Acetyl-D-mannosamine 6-phosphate [cytosol] + Pyruvate [cytosol]
   Genes: ptsH or ptsI or (ptsH and ptsI)

25. O-Acetyl-L-serine export via facilitated transport
   O-Acetyl-L-serine [cytosol] -> O-Acetyl-L-serine [periplasm]
   Genes: unknown_gene

26. Adenine transport via proton symport (reversible) (periplasm)
   Adenine [periplasm] + H+ [periplasm] -> Adenine [cytosol] + H+ [cytosol]
   Genes: uraA3

27. Adenosine transport in via proton symport (periplasm)
   Adenosine [periplasm] + H+ [periplasm] -> Adenosine [cytosol] + H+ [cytosol]

28. AEP transport via ABC system periplasm
   2-Aminoethylphosphonate [periplasm] + ATP [cytosol] + H2O [cytosol] -> 2-Aminoethylphosphonate [cytosol] + ADP [cytosol] + H+ [cytosol] + Phosphate [cytosol]
   Genes: phnE1 or unknown_gene

29. D-alanyl-D-alanine (DalaDala) transport via ABC system (periplasm)
   D-Alanyl-D-alanine [periplasm] + ATP [cytosol] + H2O [cytosol] -> ADP [cytosol] + D-Alanyl-D-alanine [cytosol] + H+ [cytosol] + Phosphate [cytosol]
   Genes: dppC1 or (dppB1 and dppC1) or (dppB4 and dppC4 and dppD3) or (dppA4 and dppB4 and dppC4 and dppD2 and dppF1) or (dppA4 and dppB4 and dppC4 and dppD2 and dppF2)

30. L-alanine transport via ABC system (periplasm)
   L-Alanine [periplasm] + ATP [cytosol] + H2O [cytosol] -> ADP [cytosol] + L-Alanine [cytosol] + H+ [cytosol] + Phosphate [cytosol]
   Genes: (livF4 and livG1 and livM1) or (livF4 and livG1 and livH5 and livM1) or (livF1 and livG1 and livH5 and livJ6 and livM1) or (livF3 and livG4 and livH6 and livJ7 and livM6)

31. L-ascorbate transport via PEP:Pyr PTS (periplasm)
   L-Ascorbate [periplasm] + Phosphoenolpyruvate [cytosol] -> L-ascorbate-6-phosphate [cytosol] + Pyruvate [cytosol]
   Genes: ptsI or (ptsH and ptsI)

32. Arsenite transporter via sodium antiport (periplasm)
   Arsenite [cytosol] + Sodium [periplasm] -> Arsenite [periplasm] + Sodium [cytosol]
   Genes: unknown_gene

33. L-aspartate transport via ABC system (periplasm), EC 3.6.3.21
   L-Aspartate [periplasm] + ATP [cytosol] + H2O [cytosol] -> ADP [cytosol] + L-Aspartate [cytosol] + H+ [cytosol] + Phosphate [cytosol]
   Genes: glnQ

34. L-aspartate uptake via facillitated diffusion
   L-Aspartate [periplasm] <-> L-Aspartate [cytosol]

35. Bicarbonate transport via ABC system (periplasm)
   ATP [cytosol] + H2O [cytosol] + Bicarbonate [periplasm] -> ADP [cytosol] + H+ [cytosol] + Bicarbonate [cytosol] + Phosphate [cytosol]
   Genes: ssuA and tauB

36. Cadmium (Cd+2) transport out via proton antiport (periplasm)
   Cadmium [cytosol] + H+ [periplasm] + Potassium [periplasm] -> Cadmium [periplasm] + H+ [cytosol] + Potassium [cytosol]
   Genes: unknown_gene

37. Cellobiose transport via PEPPyr PTS
   Cellobiose [extracellular space] + Phosphoenolpyruvate [cytosol] -> 6-Phospho-beta-D-glucosyl-(1,4)-D-glucose [cytosol] + Pyruvate [cytosol]
   Genes: ptsI or (ptsH and ptsI)

38. L-Cysteinylglycine (Cys-Gly) transport via ABC system (periplasm)
   ATP [cytosol] + Cys Gly [periplasm] + H2O [cytosol] -> ADP [cytosol] + Cys Gly [cytosol] + H+ [cytosol] + Phosphate [cytosol]
   Genes: (dppB4 and dppC4 and dppD3) or (dppA4 and dppB4 and dppC4 and dppD2 and dppF1) or (dppA4 and dppB4 and dppC4 and dppD2 and dppF2)

39. Chitobiose transport via PEP:Pyr PTS (periplasm)
   N,N'-diacetylchitobiose [periplasm] + Phosphoenolpyruvate [cytosol] -> Diacetylchitobiose-6-phosphate [cytosol] + Pyruvate [cytosol]
   Genes: ptsI or (ptsH and ptsI)

40. CO2 transporter via diffusion (periplasm)
   CO2 [periplasm] <-> CO2 [cytosol]
   Genes: none (spontaneous)

41. Cobalt transport out via proton antiporter (periplasm)
   Co2+ [cytosol] + H+ [periplasm] + Potassium [periplasm] -> Co2+ [periplasm] + H+ [cytosol] + Potassium [cytosol]
   Genes: unknown_gene

42. Cyanate transport via proton symport  periplasm
   Hydrogen cyanide [periplasm] + H+ [periplasm] -> Hydrogen cyanide [cytosol] + H+ [cytosol]

43. D-alanine transport via ABC peptide transporter
   D-Alanine [periplasm] + ATP [cytosol] + H2O [cytosol] -> ADP [cytosol] + D-Alanine [cytosol] + H+ [cytosol] + Phosphate [cytosol]
   Genes: livF5 and livH1 and livJ5 and livM1

44. M-diaminopimelic acid ABC transport (periplasm)
   Meso-2,6-Diaminoheptanedioate [periplasm] + ATP [cytosol] + H2O [cytosol] -> Meso-2,6-Diaminoheptanedioate [cytosol] + ADP [cytosol] + H+ [cytosol] + Phosphate [cytosol]
   Genes: unknown_gene

45. D-lactate transport via proton symport (periplasm)
   H+ [periplasm] + D-Lactate [periplasm] -> H+ [cytosol] + D-Lactate [cytosol]
   Genes: unknown_gene

46. FAD transporter, periplasm
   Flavin adenine dinucleotide oxidized [cytosol] -> Flavin adenine dinucleotide oxidized [periplasm]
   Genes: unknown_gene

47. Formaldehyde transport via diffusion (periplasm)
   Formaldehyde [periplasm] <-> Formaldehyde [cytosol]
   Genes: none (spontaneous)

48. Iron (III) transport via ABC system (GTP) (periplasm)
   Iron (Fe3+) [periplasm] + GTP [cytosol] + H2O [cytosol] -> Iron (Fe3+) [cytosol] + GDP [cytosol] + H+ [cytosol] + Phosphate [cytosol]
   Genes: unknown_gene

49. FMN transporter, periplasm
   FMN C17H19N4O9P [cytosol] -> FMN C17H19N4O9P [periplasm]
   Genes: unknown_gene

50. Formamide transport
   Formamide [cytosol] <-> Formamide [periplasm]

51. Fructose transport via PEP:Pyr PTS (f6p generating) (periplasm)
   D-Fructose [periplasm] + Phosphoenolpyruvate [cytosol] -> D-Fructose 6-phosphate [cytosol] + Pyruvate [cytosol]
   Genes: ptsH or ptsI or (ptsH and ptsI)

52. D-fructose transport via PEP:Pyr PTS (periplasm)
   D-Fructose [periplasm] + Phosphoenolpyruvate [cytosol] -> D-Fructose 1-phosphate [cytosol] + Pyruvate [cytosol]
   Genes: ptsH or (ptsH and ptsI)

53. Sn-glycerol-3-phosphocholine transport via ABC system (periplasm)
   ATP [cytosol] + Sn-Glycero-3-phosphocholine [periplasm] + H2O [cytosol] -> ADP [cytosol] + Sn-Glycero-3-phosphocholine [cytosol] + H+ [cytosol] + Phosphate [cytosol]
   Genes: unknown_gene

54. Sn-glycerol-3-phosphoethanolamine transport via ABC system (periplasm)
   ATP [cytosol] + Sn-Glycero-3-phosphoethanolamine [periplasm] + H2O [cytosol] -> ADP [cytosol] + Sn-Glycero-3-phosphoethanolamine [cytosol] + H+ [cytosol] + Phosphate [cytosol]
   Genes: unknown_gene

55. Sn-glycerol-3-phosphoglycerol transport via ABC system (periplasm)
   ATP [cytosol] + Glycerophosphoglycerol [periplasm] + H2O [cytosol] -> ADP [cytosol] + Glycerophosphoglycerol [cytosol] + H+ [cytosol] + Phosphate [cytosol]
   Genes: unknown_gene

56. Sn-glycerol-3-phosphoethanolamine transport via ABC system (periplasm)
   ATP [cytosol] + Sn-Glycero-3-phospho-1-inositol [periplasm] + H2O [cytosol] -> ADP [cytosol] + Sn-Glycero-3-phospho-1-inositol [cytosol] + H+ [cytosol] + Phosphate [cytosol]
   Genes: unknown_gene

57. Galactitol transport via PEP:Pyr PTS (periplasm)
   Galactitol [periplasm] + Phosphoenolpyruvate [cytosol] -> Galactitol 1-phosphate [cytosol] + Pyruvate [cytosol]
   Genes: ptsI or (ptsH and ptsI)

58. D-galacturonate transport via proton symport, reversible (periplasm)
   D-Galacturonate [periplasm] + H+ [periplasm] -> D-Galacturonate [cytosol] + H+ [cytosol]
   Genes: dctM

59. D-galactose transport via ABC system (periplasm), EC 3.6.3.17
   ATP [cytosol] + D-Galactose [periplasm] + H2O [cytosol] -> ADP [cytosol] + D-Galactose [cytosol] + H+ [cytosol] + Phosphate [cytosol]
   Genes: unknown_gene

60. D-glucosamine transport via PEP:Pyr PTS (periplasm)
   D-Glucosamine [periplasm] + Phosphoenolpyruvate [cytosol] -> D-Glucosamine 6-phosphate [cytosol] + Pyruvate [cytosol]
   Genes: ptsH or ptsI or (ptsH and ptsI)

61. Glycaldehyde transport via ABC system  periplasm
   ATP [cytosol] + Glycolaldehyde [periplasm] + H2O [cytosol] -> ADP [cytosol] + Glycolaldehyde [cytosol] + H+ [cytosol] + Phosphate [cytosol]

62. D-glucuronate transport via proton symport, reversible (periplasm)
   D-Glucuronate [periplasm] + H+ [periplasm] -> D-Glucuronate [cytosol] + H+ [cytosol]
   Genes: dctM

63. D-glucose transport via ABC system (periplasm), EC 3.6.3.17
   ATP [cytosol] + D-Glucose [periplasm] + H2O [cytosol] -> ADP [cytosol] + D-Glucose [cytosol] + H+ [cytosol] + Phosphate [cytosol]
   Genes: unknown_gene

64. D-glucose transport via PEP:Pyr PTS (periplasm)
   D-Glucose [periplasm] + Phosphoenolpyruvate [cytosol] -> D-Glucose 6-phosphate [cytosol] + Pyruvate [cytosol]
   Genes: ptsH or ptsI or (ptsH and ptsI)

65. L-glutamine transport via ABC system (periplasm), EC 3.6.3.21
   ATP [cytosol] + L-Glutamine [periplasm] + H2O [cytosol] -> ADP [cytosol] + L-Glutamine [cytosol] + H+ [cytosol] + Phosphate [cytosol]
   Genes: (glnP and glnQ) or (glnQ and unknown_gene)

66. L-glutamate transport via ABC system (periplasm), EC 3.6.3.21
   ATP [cytosol] + L-Glutamate [periplasm] + H2O [cytosol] -> ADP [cytosol] + L-Glutamate [cytosol] + H+ [cytosol] + Phosphate [cytosol]
   Genes: glnQ

67. Sn-Glycerol 3-phosphate transport via ABC system (periplasm), EC 3.6.3.20
   ATP [cytosol] + Glycerol 3-phosphate [periplasm] + H2O [cytosol] -> ADP [cytosol] + Glycerol 3-phosphate [cytosol] + H+ [cytosol] + Phosphate [cytosol]
   Genes: unknown_gene

68. Glycolate transport via proton symport, reversible (periplasm)
   Glycolate [periplasm] + H+ [periplasm] -> Glycolate [cytosol] + H+ [cytosol]
   Genes: unknown_gene

69. Glycerol transport via channel (periplasm)
   Glycerol [cytosol] <-> Glycerol [periplasm]
   Genes: none (spontaneous)

70. Guanine transport in via proton symport (periplasm)
   Guanine [periplasm] + H+ [periplasm] -> Guanine [cytosol] + H+ [cytosol]
   Genes: uraA3

71. H2O transport via diffusion (periplasm)
   H2O [periplasm] <-> H2O [cytosol]
   Genes: none (spontaneous)

72. Hydrogen transport diffusion (periplasm)
   Hydrogen [periplasm] <-> Hydrogen [cytosol]
   Genes: unknown_gene (can also be spontaneous)

73. L-histidine transport via ABC system (periplasm), EC 3.6.3.21
   ATP [cytosol] + H2O [cytosol] + L-Histidine [periplasm] -> ADP [cytosol] + H+ [cytosol] + L-Histidine [cytosol] + Phosphate [cytosol]
   Genes: glnQ or (livF3 and livG4 and livH6 and livJ7 and livM6)

74. L-homoserineserine efflux via proton symport
   H+ [periplasm] + L-Homoserine [cytosol] -> H+ [cytosol] + L-Homoserine [periplasm]
   Genes: unknown_gene

75. Hypoxanthine transport in via proton symport (periplasm)
   H+ [periplasm] + Hypoxanthine [periplasm] -> H+ [cytosol] + Hypoxanthine [cytosol]
   Genes: uraA3

76. Hypoxanthine transport (periplasm)
   Hypoxanthine [periplasm] <-> Hypoxanthine [cytosol]

77. L-cysteate transport via ABC system (periplasm)
   L-Cysteate [periplasm] + ATP [cytosol] + H2O [cytosol] -> L-Cysteate [cytosol] + ADP [cytosol] + H+ [cytosol] + Phosphate [cytosol]
   Genes: ssuB or (ssuB and ssuC)

78. L-lactate reversible transport via proton symport (periplasm)
   H+ [periplasm] + L-Lactate [periplasm] -> H+ [cytosol] + L-Lactate [cytosol]
   Genes: unknown_gene

79. Maltohexaose transport via ABC system (periplasm)
   ATP [cytosol] + H2O [cytosol] + Maltohexaose [periplasm] -> ADP [cytosol] + H+ [cytosol] + Maltohexaose [cytosol] + Phosphate [cytosol]
   Genes: unknown_gene

80. Maltose transport via ABC system (periplasm), EC 3.6.3.19
   ATP [cytosol] + H2O [cytosol] + Maltose [periplasm] -> ADP [cytosol] + H+ [cytosol] + Maltose [cytosol] + Phosphate [cytosol]
   Genes: unknown_gene

81. Maltose transport via PEP:Pyr PTS (periplasm)
   Maltose [periplasm] + Phosphoenolpyruvate [cytosol] -> Maltose 6'-phosphate [cytosol] + Pyruvate [cytosol]
   Genes: ptsH or ptsI or (ptsH and ptsI)

82. 2-O-alpha-mannosyl-D-glycerate transport via PEP:Pyr PTS (periplasm)
   2(alpha-D-Mannosyl)-D-glycerate [periplasm] + Phosphoenolpyruvate [cytosol] -> 2(alpha-D-Mannosyl-6-phosphate)-D-glycerate [cytosol] + Pyruvate [cytosol]
   Genes: ptsH and ptsI

83. D-mannose transport via PEP:Pyr PTS (periplasm)
   D-Mannose [periplasm] + Phosphoenolpyruvate [cytosol] -> D-Mannose 6-phosphate [cytosol] + Pyruvate [cytosol]
   Genes: ptsH or ptsI or (ptsH and ptsI)

84. Mannitol transport via PEP:Pyr PTS (periplasm)
   D-Mannitol [periplasm] + Phosphoenolpyruvate [cytosol] -> D-Mannitol 1-phosphate [cytosol] + Pyruvate [cytosol]
   Genes: ptsH or ptsI or (ptsH and ptsI)

85. Manganese (Mn+2) transport in via proton symport (periplasm)
   H+ [periplasm] + Manganese [periplasm] -> H+ [cytosol] + Manganese [cytosol]
   Genes: mntH1

86. Methanesulfonate transport via ABC system (periplasm)
   ATP [cytosol] + H2O [cytosol] + Methanesulfonate [periplasm] -> ADP [cytosol] + H+ [cytosol] + Methanesulfonate [cytosol] + Phosphate [cytosol]
   Genes: ssuB or ssuC or (ssuB and ssuC)

87. Nickel transport out via antiport (periplasm)
   H+ [periplasm] + Potassium [periplasm] + Nickel [cytosol] -> H+ [cytosol] + Potassium [cytosol] + Nickel [periplasm]
   Genes: unknown_gene

88. Nitrate transport via ABC system (periplasm), EC 3.6.3.26
   ATP [cytosol] + H2O [cytosol] + Nitrate [periplasm] -> ADP [cytosol] + H+ [cytosol] + Nitrate [cytosol] + Phosphate [cytosol]
   Genes: ssuB or (ssuB and tauC1)

89. Nitrate transport in via proton symport (periplasm)
   H+ [periplasm] + Nitrate [periplasm] -> H+ [cytosol] + Nitrate [cytosol]
   Genes: nasB

90. Oxalate:Formate antiporter (periplasm)
   Formate [cytosol] + Oxalate [periplasm] <-> Formate [periplasm] + Oxalate [cytosol]
   Genes: unknown_gene

91. Phosphatidate transport via ABC system (n-C12:0, periplasm)
   ATP [cytosol] + H2O [cytosol] + 1,2-didodecanoyl-sn-glycerol 3-phosphate [cytosol] -> ADP [cytosol] + H+ [cytosol] + 1,2-didodecanoyl-sn-glycerol 3-phosphate [periplasm] + Phosphate [cytosol]
   Genes: unknown_gene

92. Phosphatidate transport via ABC system (n-C14:0, periplasm)
   ATP [cytosol] + H2O [cytosol] + 1,2-ditetradecanoyl-sn-glycerol 3-phosphate [cytosol] -> ADP [cytosol] + H+ [cytosol] + 1,2-ditetradecanoyl-sn-glycerol 3-phosphate [periplasm] + Phosphate [cytosol]
   Genes: unknown_gene

93. Phosphatidate transport via ABC system (n-C14:1, periplasm)
   ATP [cytosol] + H2O [cytosol] + 1,2-ditetradec-7-enoyl-sn-glycerol 3-phosphate [cytosol] -> ADP [cytosol] + H+ [cytosol] + 1,2-ditetradec-7-enoyl-sn-glycerol 3-phosphate [periplasm] + Phosphate [cytosol]
   Genes: unknown_gene

94. Phosphatidate transport via ABC system (n-C16:0, periplasm)
   ATP [cytosol] + H2O [cytosol] + 1,2-dihexadecanoyl-sn-glycerol 3-phosphate [cytosol] -> ADP [cytosol] + H+ [cytosol] + 1,2-dihexadecanoyl-sn-glycerol 3-phosphate [periplasm] + Phosphate [cytosol]
   Genes: unknown_gene

95. Phosphatidate transport via ABC system (n-C16:1, periplasm)
   ATP [cytosol] + H2O [cytosol] + 1,2-dihexadec-9-enoyl-sn-glycerol 3-phosphate [cytosol] -> ADP [cytosol] + H+ [cytosol] + 1,2-dihexadec-9-enoyl-sn-glycerol 3-phosphate [periplasm] + Phosphate [cytosol]
   Genes: unknown_gene

96. Phosphatidate transport via ABC system (n-C18:0, periplasm)
   ATP [cytosol] + H2O [cytosol] + 1,2-dioctadecanoyl-sn-glycerol 3-phosphate [cytosol] -> ADP [cytosol] + H+ [cytosol] + 1,2-dioctadecanoyl-sn-glycerol 3-phosphate [periplasm] + Phosphate [cytosol]
   Genes: unknown_gene

97. Phosphatidate transport via ABC system (n-C18:1, periplasm)
   ATP [cytosol] + H2O [cytosol] + 1,2-dioctadec-11-enoyl-sn-glycerol 3-phosphate [cytosol] -> ADP [cytosol] + H+ [cytosol] + 1,2-dioctadec-11-enoyl-sn-glycerol 3-phosphate [periplasm] + Phosphate [cytosol]
   Genes: unknown_gene

98. Phosphatidylethanolamine transport via ABC system (n-C12:0, periplasm)
   ATP [cytosol] + H2O [cytosol] + Phosphatidylethanolamine (didodecanoyl, n-C12:0) [cytosol] -> ADP [cytosol] + H+ [cytosol] + Phosphatidylethanolamine (didodecanoyl, n-C12:0) [periplasm] + Phosphate [cytosol]
   Genes: unknown_gene

99. Phosphatidylethanolamine transport via ABC system (n-C14:1, periplasm)
   ATP [cytosol] + H2O [cytosol] + Phosphatidylethanolamine (ditetradec-7-enoyl, n-C14:1) [cytosol] -> ADP [cytosol] + H+ [cytosol] + Phosphatidylethanolamine (ditetradec-7-enoyl, n-C14:1) [periplasm] + Phosphate [cytosol]
   Genes: unknown_gene

100. Phosphatidylethanolamine transport via ABC system (n-C16:0, periplasm)
   ATP [cytosol] + H2O [cytosol] + Phosphatidylethanolamine (dihexadecanoyl, n-C16:0) [cytosol] -> ADP [cytosol] + H+ [cytosol] + Phosphatidylethanolamine (dihexadecanoyl, n-C16:0) [periplasm] + Phosphate [cytosol]
   Genes: unknown_gene

101. Phosphatidylethanolamine transport via ABC system (n-C16:1, periplasm)
   ATP [cytosol] + H2O [cytosol] + Phosphatidylethanolamine (dihexadec-9enoyl, n-C16:1) [cytosol] -> ADP [cytosol] + H+ [cytosol] + Phosphatidylethanolamine (dihexadec-9enoyl, n-C16:1) [periplasm] + Phosphate [cytosol]
   Genes: unknown_gene

102. Phosphatidylethanolamine transport via ABC system (n-C18:0, periplasm)
   ATP [cytosol] + H2O [cytosol] + Phosphatidylethanolamine (dioctadecanoyl, n-C18:0) [cytosol] -> ADP [cytosol] + H+ [cytosol] + Phosphatidylethanolamine (dioctadecanoyl, n-C18:0) [periplasm] + Phosphate [cytosol]
   Genes: unknown_gene

103. Phosphatidylethanolamine transport via ABC system (n-C18:1, periplasm)
   ATP [cytosol] + H2O [cytosol] + Phosphatidylethanolamine (dioctadec-11-enoyl, n-C18:1) [cytosol] -> ADP [cytosol] + H+ [cytosol] + Phosphatidylethanolamine (dioctadec-11-enoyl, n-C18:1) [periplasm] + Phosphate [cytosol]
   Genes: unknown_gene

104. Phosphatidylglycerol transport via ABC system (n-C12:0, periplasm)
   ATP [cytosol] + H2O [cytosol] + Phosphatidylglycerol (didodecanoyl, n-C12:0) [cytosol] -> ADP [cytosol] + H+ [cytosol] + Phosphatidylglycerol (didodecanoyl, n-C12:0) [periplasm] + Phosphate [cytosol]
   Genes: unknown_gene

105. Phosphatidylglycerol transport via ABC system (n-C14:0, periplasm)
   ATP [cytosol] + H2O [cytosol] + Phosphatidylglycerol (ditetradecanoyl, n-C14:0) [cytosol] -> ADP [cytosol] + H+ [cytosol] + Phosphatidylglycerol (ditetradecanoyl, n-C14:0) [periplasm] + Phosphate [cytosol]
   Genes: unknown_gene

106. Phosphatidylglycerol transport via ABC system (n-C14:1, periplasm)
   ATP [cytosol] + H2O [cytosol] + Phosphatidylglycerol (ditetradec-7-enoyl, n-C14:1) [cytosol] -> ADP [cytosol] + H+ [cytosol] + Phosphatidylglycerol (ditetradec-7-enoyl, n-C14:1) [periplasm] + Phosphate [cytosol]
   Genes: unknown_gene

107. Phosphatidylglycerol transport via ABC system (n-C16:0, periplasm)
   ATP [cytosol] + H2O [cytosol] + Phosphatidylglycerol (dihexadecanoyl, n-C16:0) [cytosol] -> ADP [cytosol] + H+ [cytosol] + Phosphatidylglycerol (dihexadecanoyl, n-C16:0) [periplasm] + Phosphate [cytosol]
   Genes: unknown_gene

108. Phosphatidylglycerol transport via ABC system (n-C16:1, periplasm)
   ATP [cytosol] + H2O [cytosol] + Phosphatidylglycerol (dihexadec-9-enoyl, n-C16:1) [cytosol] -> ADP [cytosol] + H+ [cytosol] + Phosphatidylglycerol (dihexadec-9-enoyl, n-C16:1) [periplasm] + Phosphate [cytosol]
   Genes: unknown_gene

109. Phosphatidylglycerol transport via ABC system (n-C18:0, periplasm)
   ATP [cytosol] + H2O [cytosol] + Phosphatidylglycerol (dioctadecanoyl, n-C18:0) [cytosol] -> ADP [cytosol] + H+ [cytosol] + Phosphatidylglycerol (dioctadecanoyl, n-C18:0) [periplasm] + Phosphate [cytosol]
   Genes: unknown_gene

110. Phosphatidylglycerol transport via ABC system (n-C18:1, periplasm)
   ATP [cytosol] + H2O [cytosol] + Phosphatidylglycerol (dioctadec-11-enoyl, n-C18:1) [cytosol] -> ADP [cytosol] + H+ [cytosol] + Phosphatidylglycerol (dioctadec-11-enoyl, n-C18:1) [periplasm] + Phosphate [cytosol]
   Genes: unknown_gene

111. Phosphatidylglycerophosphate transport via ABC system (n-C12:0, periplasm)
   ATP [cytosol] + H2O [cytosol] + Phosphatidylglycerophosphate (didodecanoyl, n-C12:0) [cytosol] -> ADP [cytosol] + H+ [cytosol] + Phosphatidylglycerophosphate (didodecanoyl, n-C12:0) [periplasm] + Phosphate [cytosol]
   Genes: unknown_gene

112. Phosphatidylglycerophosphate transport via ABC system (n-C14:0, periplasm)
   ATP [cytosol] + H2O [cytosol] + Phosphatidylglycerophosphate (ditetradecanoyl, n-C14:0) [cytosol] -> ADP [cytosol] + H+ [cytosol] + Phosphatidylglycerophosphate (ditetradecanoyl, n-C14:0) [periplasm] + Phosphate [cytosol]
   Genes: unknown_gene

113. Phosphatidylglycerophosphate transport via ABC system (n-C14:1, periplasm)
   ATP [cytosol] + H2O [cytosol] + Phosphatidylglycerophosphate (ditetradec-7-enoyl, n-C14:1) [cytosol] -> ADP [cytosol] + H+ [cytosol] + Phosphatidylglycerophosphate (ditetradec-7-enoyl, n-C14:1) [periplasm] + Phosphate [cytosol]
   Genes: unknown_gene

114. Phosphatidylglycerophosphate transport via ABC system (n-C16:0, periplasm)
   ATP [cytosol] + H2O [cytosol] + Phosphatidylglycerophosphate (dihexadecanoyl, n-C16:0) [cytosol] -> ADP [cytosol] + H+ [cytosol] + Phosphatidylglycerophosphate (dihexadecanoyl, n-C16:0) [periplasm] + Phosphate [cytosol]
   Genes: unknown_gene

115. Phosphatidylglycerophosphate transport via ABC system (n-C16:1, periplasm)
   ATP [cytosol] + H2O [cytosol] + Phosphatidylglycerophosphate (dihexadec-9-enoyl, n-C16:1) [cytosol] -> ADP [cytosol] + H+ [cytosol] + Phosphatidylglycerophosphate (dihexadec-9-enoyl, n-C16:1) [periplasm] + Phosphate [cytosol]
   Genes: unknown_gene

116. Phosphatidylglycerophosphate transport via ABC system (n-C18:0, periplasm)
   ATP [cytosol] + H2O [cytosol] + Phosphatidylglycerophosphate (dioctadecanoyl, n-C18:0) [cytosol] -> ADP [cytosol] + H+ [cytosol] + Phosphatidylglycerophosphate (dioctadecanoyl, n-C18:0) [periplasm] + Phosphate [cytosol]
   Genes: unknown_gene

117. Phosphatidylglycerophosphate transport via ABC system (n-C18:1, periplasm)
   ATP [cytosol] + H2O [cytosol] + Phosphatidylglycerophosphate (dioctadec-11-enoyl, n-C18:1) [cytosol] -> ADP [cytosol] + H+ [cytosol] + Phosphatidylglycerophosphate (dioctadec-11-enoyl, n-C18:1) [periplasm] + Phosphate [cytosol]
   Genes: unknown_gene

118. Pantothenate sodium symporter (periplasm)
   Sodium [periplasm] + (R)-Pantothenate [periplasm] -> Sodium [cytosol] + (R)-Pantothenate [cytosol]
   Genes: unknown_gene

119. L-Prolinylglycine (Pro-Gly) transport via ABC system (periplasm)
   ATP [cytosol] + H2O [cytosol] + L-Prolinylglycine [periplasm] -> ADP [cytosol] + H+ [cytosol] + Phosphate [cytosol] + L-Prolinylglycine [cytosol]
   Genes: (dppB4 and dppC4 and dppD3) or (dppA4 and dppB4 and dppC4 and dppD2 and dppF1) or (dppA4 and dppB4 and dppC4 and dppD2 and dppF2)

120. L-proline transport via ABC system (periplasm)
   ATP [cytosol] + H2O [cytosol] + L-Proline [periplasm] -> ADP [cytosol] + H+ [cytosol] + Phosphate [cytosol] + L-Proline [cytosol]
   Genes: glnQ or (livF3 and livG4 and livH6 and livJ7 and livM6)

121. Putrescine transport via ABC system (periplasm), EC 3.6.3.31
   ATP [cytosol] + H2O [cytosol] + Putrescine [periplasm] -> ADP [cytosol] + H+ [cytosol] + Phosphate [cytosol] + Putrescine [cytosol]
   Genes: unknown_gene

122. R 3 Hydroxy acid transport diffusion C60   periplasm
   3 hydroxyhexanoic acid [periplasm] <-> 3 hydroxyhexanoic acid [cytosol]

123. Salmochelin S4 transport via ABC system periplasm
   ATP [cytosol] + H2O [cytosol] + Salmochelin-S4 [cytosol] -> ADP [cytosol] + H+ [cytosol] + Phosphate [cytosol] + Salmochelin-S4 [periplasm]

124. D-sorbitol transport via PEP:Pyr PTS (periplasm)
   Phosphoenolpyruvate [cytosol] + D-Sorbitol [periplasm] -> Pyruvate [cytosol] + D-Sorbitol 6-phosphate [cytosol]
   Genes: ptsI or (ptsH and ptsI)

125. L-serine export via facilitated transport
   L-Serine [cytosol] -> L-Serine [periplasm]

126. Sulfite transport via ABC system (periplasm)
   ATP [cytosol] + H2O [cytosol] + Sulfite [periplasm] -> ADP [cytosol] + H+ [cytosol] + Phosphate [cytosol] + Sulfite [cytosol]
   Genes: unknown_gene

127. Sulfate transport via sodium symport
   Sodium [periplasm] + Sulfate [periplasm] -> Sodium [cytosol] + Sulfate [cytosol]
   Genes: unknown_gene

128. Sucrose transport via PEP:Pyr  (periplasm)
   Phosphoenolpyruvate [cytosol] + Sucrose [periplasm] -> Pyruvate [cytosol] + Sucrose 6-phosphate [cytosol]
   Genes: ptsH and ptsI

129. Taurine transport via ABC system (periplasm), EC 3.6.3.36
   ATP [cytosol] + H2O [cytosol] + Taurine [periplasm] -> ADP [cytosol] + H+ [cytosol] + Phosphate [cytosol] + Taurine [cytosol]
   Genes: ssuB or ssuC or tauB or (ssuB and ssuC) or (ssuC and tauB)

130. Thiocyanate transport via diffusion  periplasm to periplasm
   Thiocyanate [periplasm] <-> Thiocyanate [cytosol]
   Genes: none (spontaneous)

131. Trehalose transport via PEP:Pyr PTS (periplasm), EC 2.7.1.69
   Phosphoenolpyruvate [cytosol] + Trehalose [periplasm] -> Pyruvate [cytosol] + Alpha,alpha'-Trehalose 6-phosphate [cytosol]
   Genes: ptsH or ptsI or (ptsH and ptsI)

132. Tetracycline transport
   H+ [periplasm] + Tetracycline [periplasm] -> H+ [cytosol] + Tetracycline [cytosol]

133. L-xylulose transport in via proton symport (periplasm)
   H+ [periplasm] + L-Xylulose [periplasm] -> H+ [cytosol] + L-Xylulose [cytosol]
   Genes: dctM and dctP

134. Zinc transport out via antiport (periplasm)
   H+ [periplasm] + Potassium [periplasm] + Zinc [cytosol] -> H+ [cytosol] + Potassium [cytosol] + Zinc [periplasm]
   Genes: unknown_gene

135. Dihydroxyacetone transport via channel (periplasm) (added by SMIM curation)
   Dihydroxyacetone [cytosol] <-> Dihydroxyacetone [periplasm]

136. L-arabinose transport via ABC system (periplasm), EC 3.6.3.17
   L-Arabinose [periplasm] + ATP [cytosol] + H2O [cytosol] -> ADP [cytosol] + L-Arabinose [cytosol] + H+ [cytosol] + Phosphate [cytosol]
   Genes: unknown_gene

137. L-arabinose transport via proton antiport (periplasm)
   L-Arabinose [cytosol] + H+ [periplasm] -> L-Arabinose [periplasm] + H+ [cytosol]

138. L-arginine transport via ABC system (periplasm), EC 3.6.3.21
   L-Arginine [periplasm] + ATP [cytosol] + H2O [cytosol] -> ADP [cytosol] + L-Arginine [cytosol] + H+ [cytosol] + Phosphate [cytosol]
   Genes: glnQ or unknown_gene or (glnP and glnQ)

139. L-arginine transport out via proton antiport (cytoplasm to periplasm)
   L-Arginine [cytosol] + H+ [periplasm] -> L-Arginine [periplasm] + H+ [cytosol]

140. Arsenate reversible transport via symport (periplasm)
   Arsenate [periplasm] + H+ [periplasm] -> Arsenate [cytosol] + H+ [cytosol]

141. Arsenate transporter via sodium antiport (periplasm)
   Arsenate [cytosol] + Sodium [periplasm] -> Arsenate [periplasm] + Sodium [cytosol]
   Genes: unknown_gene

142. Choline transport via proton antiport (periplasm)
   Choline [cytosol] + H+ [periplasm] -> Choline [periplasm] + H+ [cytosol]
   Genes: unknown_gene

143. Choline  sodium cotransport
   Choline [periplasm] + Sodium [periplasm] -> Choline [cytosol] + Sodium [cytosol]
   Genes: opuD

144. Chromate transport via ABC system (periplasm)
   ATP [cytosol] + Chromate [periplasm] + H2O [cytosol] -> ADP [cytosol] + Chromate [cytosol] + H+ [cytosol] + Phosphate [cytosol]
   Genes: unknown_gene

145. Chromate transport out via proton antiport (cytoplasm to periplasm)
   Chromate [cytosol] + H+ [periplasm] -> Chromate [periplasm] + H+ [cytosol]
   Genes: chrA

146. L-cysteine uptake via ABC system (periplasm), EC 3.6.3.21
   ATP [cytosol] + L-Cysteine [periplasm] + H2O [cytosol] -> ADP [cytosol] + L-Cysteine [cytosol] + H+ [cytosol] + Phosphate [cytosol]
   Genes: glnP or unknown_gene

147. L-cysteine export via facilitated transport
   L-Cysteine [cytosol] -> L-Cysteine [periplasm]
   Genes: unknown_gene

148. Iron (II) transport via ABC system (GTP) (periplasm)
   Fe2+ [periplasm] + GTP [cytosol] + H2O [cytosol] -> Fe2+ [cytosol] + GDP [cytosol] + H+ [cytosol] + Phosphate [cytosol]
   Genes: unknown_gene

149. Iron(II) transport out via antiport (periplasm)
   Fe2+ [cytosol] + H+ [periplasm] + Potassium [periplasm] -> Fe2+ [periplasm] + H+ [cytosol] + Potassium [cytosol]
   Genes: unknown_gene

150. Glycine betaine transport via proton antiport (periplasm)
   Glycine betaine [cytosol] + H+ [periplasm] -> Glycine betaine [periplasm] + H+ [cytosol]
   Genes: unknown_gene

151. Betaine transport  sodium symport
   Glycine betaine [periplasm] + Sodium [periplasm] -> Glycine betaine [cytosol] + Sodium [cytosol]
   Genes: opuD

152. Glutathione export via ABC system (cytoplasm to periplasm)
   ATP [cytosol] + Reduced glutathione [cytosol] + H2O [cytosol] -> ADP [cytosol] + Reduced glutathione [periplasm] + H+ [cytosol] + Phosphate [cytosol]

153. Reduced glutathione via ABC system (periplasm)
   ATP [cytosol] + Reduced glutathione [periplasm] + H2O [cytosol] -> ADP [cytosol] + Reduced glutathione [cytosol] + H+ [cytosol] + Phosphate [cytosol]
   Genes: dppA3 and dppB3 and dppC3 and dppDF4

154. L-isoleucine transport via ABC system (periplasm)
   ATP [cytosol] + H2O [cytosol] + L-Isoleucine [periplasm] -> ADP [cytosol] + H+ [cytosol] + L-Isoleucine [cytosol] + Phosphate [cytosol]
   Genes: glnQ or (livF4 and livG1 and livM1) or (livF1 and livG1 and livH5 and livM5) or (livF4 and livG1 and livH5 and livM1) or (livF5 and livG5 and livH5 and livM1) or (livF5 and livH1 and livJ5 and livM1) or (livF1 and livG1 and livH5 and livJ6 and livM1)

155. L-isoleucine transport out via proton antiport (periplasm)
   H+ [periplasm] + L-Isoleucine [cytosol] -> H+ [cytosol] + L-Isoleucine [periplasm]

156. L-leucine transport via ABC system (periplasm)
   ATP [cytosol] + H2O [cytosol] + L-Leucine [periplasm] -> ADP [cytosol] + H+ [cytosol] + L-Leucine [cytosol] + Phosphate [cytosol]
   Genes: glnQ or (livF4 and livG1 and livM1) or (livF1 and livG1 and livH5 and livM5) or (livF4 and livG1 and livH5 and livM1) or (livF5 and livG5 and livH5 and livM1) or (livF5 and livH1 and livJ5 and livM1) or (livF1 and livG1 and livH5 and livJ6 and livM1) or (livF3 and livG4 and livH6 and livJ7 and livM6)

157. L-leucine transport out via proton antiport (periplasm)
   H+ [periplasm] + L-Leucine [cytosol] -> H+ [cytosol] + L-Leucine [periplasm]
   Genes: unknown_gene

158. L-lysine transport via ABC system (periplasm), EC 3.6.3.21
   ATP [cytosol] + H2O [cytosol] + L-Lysine [periplasm] -> ADP [cytosol] + H+ [cytosol] + L-Lysine [cytosol] + Phosphate [cytosol]
   Genes: glnQ or (glnP and glnQ)

159. L-lysine transport out via proton antiport (cytoplasm to periplasm)
   H+ [periplasm] + L-Lysine [cytosol] -> H+ [cytosol] + L-Lysine [periplasm]
   Genes: unknown_gene

160. L-methionine transport via ABC system (periplasm)
   ATP [cytosol] + H2O [cytosol] + L-Methionine [periplasm] -> ADP [cytosol] + H+ [cytosol] + L-Methionine [cytosol] + Phosphate [cytosol]
   Genes: glnQ

161. L-methionine tranport out via proton antiport (periplasm)
   H+ [periplasm] + L-Methionine [cytosol] -> H+ [cytosol] + L-Methionine [periplasm]
   Genes: unknown_gene

162. Protoheme transport via ABC system  periplasm to cytosol
   ATP [cytosol] + H2O [cytosol] + Protoheme [periplasm] -> ADP [cytosol] + H+ [cytosol] + Protoheme [cytosol] + Phosphate [cytosol]
   Genes: btuC and btuD

163. Protoheme transport via ABC system (periplasm), EC 3.6.3.41
   ATP [cytosol] + H2O [cytosol] + Protoheme [cytosol] -> ADP [cytosol] + H+ [cytosol] + Protoheme [periplasm] + Phosphate [cytosol]

164. Spermidine transport via ABC system (periplasm), EC 3.6.3.31
   ATP [cytosol] + H2O [cytosol] + Spermidine [periplasm] -> ADP [cytosol] + H+ [cytosol] + Phosphate [cytosol] + Spermidine [cytosol]
   Genes: unknown_gene

165. Spermidine transport out via proton antiport (periplasm)
   H+ [periplasm] + Spermidine [cytosol] -> H+ [cytosol] + Spermidine [periplasm]
   Genes: unknown_gene

166. L-threonine transport via ABC system (periplasm)
   ATP [cytosol] + H2O [cytosol] + L-Threonine [periplasm] -> ADP [cytosol] + H+ [cytosol] + Phosphate [cytosol] + L-Threonine [cytosol]
   Genes: (livF4 and livG1 and livM1) or (livF4 and livG1 and livH5 and livM1) or (livF5 and livG5 and livH5 and livM1) or (livF1 and livG1 and livH5 and livJ6 and livM1)

167. L-threonine efflux transport via proton antiport (periplasm)
   H+ [periplasm] + L-Threonine [cytosol] -> H+ [cytosol] + L-Threonine [periplasm]
   Genes: unknown_gene

168. L-valine transport via ABC system (periplasm)
   ATP [cytosol] + H2O [cytosol] + L-Valine [periplasm] -> ADP [cytosol] + H+ [cytosol] + Phosphate [cytosol] + L-Valine [cytosol]
   Genes: glnQ or (livF4 and livG1 and livM1) or (livF1 and livG1 and livH5 and livM5) or (livF4 and livG1 and livH5 and livM1) or (livF5 and livG5 and livH5 and livM1) or (livF5 and livH1 and livJ5 and livM1) or (livF1 and livG1 and livH5 and livJ6 and livM1)

169. L-valine transport out via proton antiport (periplasm)
   H+ [periplasm] + L-Valine [cytosol] -> H+ [cytosol] + L-Valine [periplasm]
   Genes: unknown_gene

170. L-valine reversible transport via proton symport (periplasm)
   H+ [periplasm] + L-Valine [periplasm] -> H+ [cytosol] + L-Valine [cytosol]
   Genes: unknown_gene